Gut microbiome atlas model msp_0522: Reactions with no subsystem (part 1 of 3)
Organism: Anaerotruncus colihominis (metagenomic species pangenome msp_0522)
447 reactions.

1. Raffinose:raffinose alpha-D-galactosyltransferase (rxn00031), EC 2.4.1.166
   2 Melitose <=> Sucrose + 1F-alpha-D-Galactosylraffinose  (cytosol)

2. CoA:NAD+ oxidoreductase (rxn00067), EC 1.8.1.14
   NADH + H+ + CoA-disulfide => NAD + 2 CoA  (cytosol)

3. Triphosphate phosphohydrolase (rxn00106), EC 3.6.1.25, 3.6.1.1
   Phosphate + PPi => H2O + Triphosphate  (cytosol)

4. ATP:polyphosphate phosphotransferase (rxn00104), EC 2.7.4.1
   ADP + H+ + Triphosphate => ATP + PPi  (cytosol)

5. adenylate kinase (Inorganic triphosphate) (rxn10052), EC 2.7.4.3
   AMP + H+ + Triphosphate <=> ADP + PPi  (cytosol)

6. Adenosine 3',5'-bisphosphate 3'(2')-phosphohydrolase (rxn00137), EC 3.1.3.7
   H2O + Adenosine 3-5-bisphosphate => Phosphate + AMP + H+  (cytosol)

7. S-Adenosyl-L-homocysteine aminohydrolase (rxn00142), EC 3.5.4.28
   NH3 + S-Inosyl-L-homocysteine => H2O + S-Adenosyl-homocysteine + H+  (cytosol)

8. S-Adenosyl-L-methionine:uroporphyrin-III C-methyltransferase (rxn02776), EC 2.1.1.107
   2 S-Adenosyl-L-methionine + 2 H+ + Uroporphyrin III <=> 2 S-Adenosyl-homocysteine + Sirohydrochlorin  (cytosol)

9. S-adenosyl-L-methionine:cobalt-factor-II C20-methyltransferase (rxn04046), EC 2.1.1.151
   S-Adenosyl-L-methionine + Cobalt-precorrin 2 <=> S-Adenosyl-homocysteine + H+ + Cobalt-precorrin 3  (cytosol)

10. uroporphyrinogen methyltransferase (rxn09557), EC 2.1.1.107
   2 S-Adenosyl-L-methionine + UroporphyrinogenIII <=> 2 S-Adenosyl-homocysteine + 4 H+ + Sirohydrochlorin  (cytosol)

11. S-adenosyl-L-methionine:dTDP-3-amino-3,4,6-trideoxy-D-glucoseN-methyltransferase (dTDP-D-desosamine-forming) (rxn14328), EC 2.1.1.-
   2 S-Adenosyl-L-methionine + dTDP-3-amino-3,4,6-trideoxy-D-glucose <=> 2 S-Adenosyl-homocysteine + dTDP-alpha-D-desosamine  (cytosol)

12. sirohydrochlorin ferrochelatase (rxn12221)
   Fe2+ + Sirohydrochlorin <=> 2 H+ + Siroheme  (cytosol)

13. Biomass_Bacteria
   54.613 H2O + 59.98 ATP + 0.001787 NAD + 4.5e-05 NADH + 0.000335 NADPH + 0.000112 NADP + 0.000168 CoA + 0.01128 NH3 + 0.000223 FAD + 0.000223 Pyridoxal phosphate + 0.000223 S-Adenosyl-L-methionine + 0.000279 Acetyl-CoA + 0.2557 L-Glutamate + 0.000223 Heme + 0.003008 Mn2+ + 0.5953 Glycine + 0.003008 Zn2+ + 0.4991 L-Alanine + 0.2091 GTP + 0.3334 L-Lysine + 0.2342 L-Aspartate + 0.000223 GSH + 0.00376 Sulfate + 0.2874 L-Arginine + 0.1298 CTP + 0.2557 L-Glutamine + 0.2097 L-Serine + 0.000223 TPP + 0.003008 Cu2+ + 0.1493 L-Methionine + 0.1401 UTP + 0.004512 Ca2+ + 0.05523 L-Tryptophan + 0.18 L-Phenylalanine + 0.134 L-Tyrosine + 3.1e-05 Malonyl-CoA + 9.8e-05 Succinyl-CoA + 0.08899 L-Cysteine + 0.000223 Tetrahydrofolate + 0.004512 Cl- + 0.4378 L-Leucine + 0.02481 dATP + 0.03327 Putrescine + 0.0921 L-Histidine + 0.000223 5-10-Methylenetetrahydrofolate + 0.2148 L-Proline + 0.2342 L-Asparagine + 0.003008 Co2+ + 0.4119 L-Valine + 0.2465 L-Threonine + 0.000223 10-Formyltetrahydrofolate + 0.000223 Chorismate + 0.000223 Riboflavin + 0.02561 dGTP + 0.007519 Mg + 0.006744 Spermidine + 0.2823 L-Isoleucine + 0.000223 5-Methyltetrahydrofolate + 0.02561 dCTP + 0.02481 TTP + 0.000223 Siroheme + 5.5e-05 Bactoprenyl diphosphate + 0.006767 Fe2+ + 0.006767 fe3 + 0.001345 two linked disacharide tripeptide murein units (uncrosslinked, middle of chain) + 0.000605 two disacharide linked murein units, tripeptide crosslinked tetrapeptide (A2pm->D-ala) (middle of chain) + 0.005381 two linked disacharide tetrapeptide murein units (uncrosslinked, middle of chain) + 0.005448 two disacharide linked murein units, tetrapeptide corsslinked tetrapeptide (A2pm->D-ala) (middle of chain) + 0.000673 three disacharide linked murein units (tetrapeptide crosslinked tetrapeptide (A2pm->D-ala) & tetrapeptide corsslinked tetrapeptide (A2pm->D-ala)) (middle of chain) => 59.81 ADP + 58.8062 Phosphate + 0.7498 PPi + 59.81 H+ + Biomass  (cytosol)

14. 2,3-Diaminopropionate ammonia-lyase (rxn00144), EC 4.3.1.15
   H2O + H+ + 2,3-Diaminopropionate => 2 NH3 + Pyruvate  (cytosol)

15. Cystathionine L-homocysteine-lyase (deaminating) (rxn00950), EC 4.4.1.8
   H2O + Cystathionine <=> NH3 + Pyruvate + Homocysteine  (cytosol)

16. 2-Acetolactate pyruvate-lyase (carboxylating) (rxn02185), EC 2.2.1.6
   TPP + ALCTT <=> Pyruvate + 2-Hydroxyethyl-ThPP  (cytosol)

17. (2S)-2-{[1-(R)-carboxyethyl]amino}pentanoate dehydrogenase (NAD+, (rxn02650), EC 1.5.1.28
   NADH + Pyruvate + H+ + L-Norvaline => H2O + NAD + (2S)-2-{[1-(R)-Carboxyethyl]amino}pentanoate  (cytosol)

18. rxn05938, EC 1.2.7.1
   CoA + Pyruvate + Oxidizedferredoxin => CO2 + Acetyl-CoA + H+ + Reducedferredoxin  (cytosol)

19. Acetyl-CoA:maltose O-acetyltransferase (rxn01133), EC 2.3.1.79
   Acetyl-CoA + Maltose => CoA + Acetyl-maltose  (cytosol)

20. Acetyl-CoA:chloramphenicol O3-acetyltransferase (rxn02199), EC 2.3.1.28
   Acetyl-CoA + Chloramphenicol => CoA + Chloramphenicol 3-acetate  (cytosol)

21. Acyl-CoA:beta-D-galactoside 6-acetyltransferase (rxn06190), EC 2.3.1.18
   Acetyl-CoA + beta-D-Galactoside => CoA + 6-Acetyl-beta-D-galactoside  (cytosol)

22. Acetyl-CoA:carbon-dioxide ligase (ADP-forming) (rxn06673), EC 6.4.1.2
   Acetyl-CoA + Carboxybiotin-carboxyl-carrier protein => Malonyl-CoA + Holo-[carboxylase]  (cytosol)

23. D-glucose O-acetyltransferase (rxn08607), EC 2.3.1.79
   Acetyl-CoA + D-Glucose => CoA + 6-Acetyl-D-glucose  (cytosol)

24. Spermidine acetyltransferase (N8) (rxn09265), EC 2.3.1.57
   Acetyl-CoA + Spermidine => CoA + H+ + N8-Acetylspermidine  (cytosol)

25. Spermidine acetyltransferase (spermine) (rxn09949), EC 2.3.1.57
   2 Acetyl-CoA + Spermine => 2 CoA + 2 H+ + N1,N12-Diacetylspermine  (cytosol)

26. alpha-ketoglutarate:CoA ligase (rxn10434), EC 4.1.3.-
   Acetyl-CoA + 2-Oxoglutarate => CoA + H+ + trans-homoaconitate  (cytosol)

27. Enoyl-CoA hydratase/aldolase (rxn12676)
   H2O + 4-Coumaroyl-CoA <=> Acetyl-CoA + p-Hydroxybenzaldehyde  (cytosol)

28. 4-hydroxybenzoyl-CoA formation (rxn13207)
   H2O + NAD + CoA + 4-Coumaroyl-CoA <=> NADH + Acetyl-CoA + H+ + 4-hydroxybenoyl-CoA  (cytosol)

29. 4-hydroxybenzoate formation (rxn13208)
   H2O + 4-hydroxybenoyl-CoA <=> CoA + H+ + 4-Hydroxybenzoate  (cytosol)

30. 4-hydroxy-benzyl-alcohol dehydrogenase (rxn12239)
   NAD + 4-Hydroxy-benzylalcohol <=> NADH + H+ + p-Hydroxybenzaldehyde  (cytosol)

31. L-Glutamate:ferredoxin oxidoreductase (transaminating) (rxn05760), EC 1.4.7.1
   2 L-Glutamate + Oxidizedferredoxin <=> 2-Oxoglutarate + L-Glutamine + 2 H+ + Reducedferredoxin  (cytosol)

32. 4-Hydroxy-L-glutamate:2-oxoglutarate aminotransferase (rxn02339), EC 2.6.1.23, 2.6.1.1
   2-Oxoglutarate + 4-Hydroxy-L-glutamate <=> L-Glutamate + 4-Hydroxy-2-oxoglutarate  (cytosol)

33. 10-Formyltetrahydrofolate:L-glutamate ligase (ADP-forming) (rxn01210), EC 6.3.2.12, 6.3.2.17
   ATP + L-Glutamate + 10-Formyltetrahydrofolate => ADP + Phosphate + H+ + 10-Formyl-THF-L-glutamate  (cytosol)

34. 10-Formyltetrahydrofolyl L-glutamate:L-glutamate gamma-ligase (rxn06882), EC 6.3.2.17
   ATP + L-Glutamate + 10-Formyl-THF-L-glutamate => ADP + Phosphate + H+ + 10-Formyl-THF-polyglutamate  (cytosol)

35. 2-oxoglutarate synthase (rev) (rxn05939), EC 1.2.7.3
   CO2 + H+ + Succinyl-CoA + Reducedferredoxin <=> CoA + 2-Oxoglutarate + Oxidizedferredoxin  (cytosol)

36. rxn11732, EC 1.1.1.95
   NADH + 2-Oxoglutarate + H+ => NAD + 2-Hydroxyglutarate  (cytosol)

37. Reduced ferredoxin:H+ oxidoreductase (rxn05759), EC 1.12.7.2
   2 Oxidizedferredoxin + H2 => 2 H+ + 2 Reducedferredoxin  (cytosol)

38. Ferredoxin:NADP+ oxidoreductase (rxn05937), EC 1.18.1.2
   NADP + H+ + Reducedferredoxin <=> NADPH + Oxidizedferredoxin  (cytosol)

39. 2-oxobutanoate:ferredoxin 2-oxidoreductase (CoA-propionylating) (rxn05940), EC 1.2.7.1, 1.2.7.2
   CoA + 2-Oxobutyrate + Oxidizedferredoxin <=> CO2 + H+ + Propionyl-CoA + Reducedferredoxin  (cytosol)

40. 3-(indol-3-yl)pyruvate:ferredoxin oxidoreductase (rxn07193), EC 1.2.7.8
   CO2 + H+ + S-2-(Indol-3-yl)acetyl-CoA + Reducedferredoxin => CoA + Indolepyruvate + Oxidizedferredoxin  (cytosol)

41. Ferredoxin:NAD oxidoreductase (rxn06990), EC 1.18.1.3
   NADH + Oxidizedferredoxin => NAD + H+ + Reducedferredoxin  (cytosol)

42. Phosphoenolpyruvate:protein-L-histidine N-pros-phosphotransferase (rxn06200), EC 2.7.3.9
   Pyruvate + H+ + Protein N-pros-phosphohistidine => Phosphoenolpyruvate + Protein histidine  (cytosol)

43. CTP:pyruvate O2-phosphotransferase (rxn00411), EC 2.7.1.40
   Phosphoenolpyruvate + CDP => Pyruvate + CTP  (cytosol)

44. PDH2 (rxn10951), EC 1.2.7.1
   CoA + Pyruvate + FMN + H+ => CO2 + Acetyl-CoA + FMNH2  (cytosol)

45. TMDSf (rxn11007), EC 2.1.1.45
   5-10-Methylenetetrahydrofolate + dUMP + FMNH2 <=> FMN + Tetrahydrofolate + dTMP  (cytosol)

46. 5,6,7,8-Tetrahydrofolate:NAD+ oxidoreductase (rxn00685), EC 1.5.1.3
   NAD + Tetrahydrofolate => NADH + 3 H+ + Folate  (cytosol)

47. 5,6,7,8-Tetrahydrofolate:NADP+ oxidoreductase (rxn00687), EC 1.5.1.3
   NADP + Tetrahydrofolate => NADPH + 3 H+ + Folate  (cytosol)

48. Hypothetical enzyme (rxn13147)
   H2O + Pyruvate + Glyceraldehyde3-phosphate => Phosphate + CO2 + 1-Deoxy-D-xylulose  (cytosol)

49. thiazole synthesis from xylulose (rxn10816)
   L-Tyrosine + L-Cysteine + 1-Deoxy-D-xylulose => H2O + CO2 + NH3 + Pyruvate + 2 H+ + 4-Methyl-5--2-hydroxyethyl-thiazole + 4-Hydroxy-benzylalcohol  (cytosol)

50. rxn90004, EC 2.7.1.40
   Pyruvate + dCTP <=> Phosphoenolpyruvate + dCDP  (cytosol)

51. UTP:pyruvate O2-phosphotransferase (rxn00460), EC 2.7.1.40
   UDP + Phosphoenolpyruvate => Pyruvate + UTP  (cytosol)

52. rxn90005, EC 2.7.1.40
   Pyruvate + TTP <=> Phosphoenolpyruvate + dTDP  (cytosol)

53. ITP:pyruvate O2-phosphotransferase (rxn00517), EC 2.7.1.40
   Phosphoenolpyruvate + IDP => Pyruvate + ITP  (cytosol)

54. ITP:D-fructose-6-phosphate 1-phosphotransferase (rxn00557), EC 2.7.1.11
   ITP + D-fructose-6-phosphate => IDP + D-fructose-1,6-bisphosphate  (cytosol)

55. adentylate kinase (ITP) (rxn08067), EC 2.7.4.3
   AMP + ITP <=> ADP + IDP  (cytosol)

56. ITP:Sedoheptulose 7-phosphate 1-phosphotransferase (rxn01348), EC 2.7.1.11
   ITP + Sedoheptulose7-phosphate => IDP + Sedoheptulose 1,7-bisphosphate  (cytosol)

57. UTP:D-fructose-6-phosphate 1-phosphotransferase (rxn00556), EC 2.7.1.11
   UTP + D-fructose-6-phosphate => UDP + D-fructose-1,6-bisphosphate  (cytosol)

58. UTP:Sedoheptulose 7-phosphate 1-phosphotransferase (rxn01347), EC 2.7.1.11
   UTP + Sedoheptulose7-phosphate => UDP + Sedoheptulose 1,7-bisphosphate  (cytosol)

59. UDP-N-acetylglucosamine diphosphorylase (rxn09486), EC 2.7.7.23
   UTP + N-Acetyl-D-glucosamine1-phosphate <=> PPi + UDP-N-acetyl-D-galactosamine  (cytosol)

60. UDP-N-acetyl-D-galactosamine pyrophosphohydrolase (periplasm) (rxn09340), EC 3.6.1.45
   H2O + UDP-N-acetyl-D-galactosamine => UMP + N-Acetyl-D-galactosamine 1-phosphate  (cytosol)

61. UDPMurAc(oyl-L-Ala-D-gamma-Glu-L-Lys-D-Ala-D-Ala):undecaprenyl- (rxn03902), EC 2.7.8.13
   Undecaprenylphosphate + UDP-N-acetylmuramoyl-L-alanyl-D-glutamyl-L-lysyl-D-alanyl-D-alanine <=> UMP + N-acetylmuramoyl-L-alanyl-D-glutamyl-L-lysyl-D-alanyl-D-alanine-diphosphoundecaprenol  (cytosol)

62. UDP-N-acetylglucosamine-N-acetylmuramyl-(pentapeptide)pyrophosphoryl-undecaprenol N-acetylglucosamine transferase (rxn03405), EC 2.4.1.227
   UDP-N-acetylglucosamine + N-acetylmuramoyl-L-alanyl-D-glutamyl-L-lysyl-D-alanyl-D-alanine-diphosphoundecaprenol <=> UDP + Undecaprenyl-diphospho-N-acetylmuramoyl-(N-acetylglucosamine)-L-alanyl-D-glutamyl-L-lysyl-D-alanyl-D-alanine  (cytosol)

63. Undecaprenyl-diphospho-N-acetylmuramoyl-(N-acetylglucosamine)- (rxn03406), EC 6.3.1.2
   ATP + NH3 + Undecaprenyl-diphospho-N-acetylmuramoyl-(N-acetylglucosamine)-L-alanyl-D-glutamyl-L-lysyl-D-alanyl-D-alanine => ADP + Phosphate + H+ + Undecaprenyl-diphospho-N-acetylmuramoyl-(N-acetylglucosamine)-L-alanyl-D-glutaminyl-L-lysyl-D-alanyl-D-alanine  (cytosol)

64. L-Alanyl-tRNA:UDP-N-acetylmuramoyl-L-alanyl-D-glutamyl-L-lysyl-D- (rxn06836), EC 2.3.2.10
   Undecaprenyl-diphospho-N-acetylmuramoyl-(N-acetylglucosamine)-L-alanyl-D-glutaminyl-L-lysyl-D-alanyl-D-alanine + 5 Glycyl-tRNA(Gly) => 5 H+ + Undecaprenyl-diphospho-N-acetylmuramoyl-(N-acetylglucosamine)-L- alanyl-D-glutaminyl-L-lysyl-(glycyl)5-D-alanyl-D-alanine + 5 tRNA(Gly)  (cytosol)

65. L-Alanyl-tRNA:UDP-N-acetylmuramoyl-L-alanyl-D-glutamyl-L-lysyl-D- (rxn06837), EC 2.3.2.10
   4 H+ + Undecaprenyl-diphospho-N-acetylmuramoyl-(N-acetylglucosamine)-L- alanyl-D-isoglutaminyl-L-lysyl-(glycyl)5-D-alanyl-D-alanine + 5 tRNA(Gly) => Undecaprenyl-diphospho-N-acetylmuramoyl-(N-acetylglucosamine)-L-alanyl-D-isoglutaminyl-L-lysyl-D-alanyl-D-alanine + 5 Glycyl-tRNA(Gly)  (cytosol)

66. L-Alanyl-tRNA:UDP-N-acetylmuramoyl-L-alanyl-D-glutamyl-L-lysyl-D- (rxn06838), EC 2.3.2.10
   Undecaprenyl-diphospho-N-acetylmuramoyl-(N-acetylglucosamine)-L-alanyl-D-glutaminyl-meso-2,6-diaminopimeloyl-D-alanyl-D-alanine + 5 Glycyl-tRNA(Gly) => 5 H+ + Undecaprenyl-diphospho-N-acetylmuramoyl-(N-acetylglucosamine)-L- alanyl-D-glutaminyl-meso-2,6-diaminopimeloyl-(glycyl)5-D-alanyl-D- alanine + 5 tRNA(Gly)  (cytosol)

67. mevalonate kinase (utp) (rxn09614), EC 2.7.1.36
   UTP + Mevalonic acid => UDP + 5-phosphomevalonate  (cytosol)

68. CTP:D-fructose-6-phosphate 1-phosphotransferase (rxn00554), EC 2.7.1.11
   CTP + D-fructose-6-phosphate => CDP + D-fructose-1,6-bisphosphate  (cytosol)

69. CTP:Sedoheptulose 7-phosphate 1-phosphotransferase (rxn01346), EC 2.7.1.11
   CTP + Sedoheptulose7-phosphate => CDP + Sedoheptulose 1,7-bisphosphate  (cytosol)

70. CTP:N-acylneuraminate cytidylyltransferase (rxn01892), EC 2.7.7.43
   CTP + N-Acylneuraminate => PPi + CMP-N-acylneuraminate  (cytosol)

71. CDP-diacylglycerol synthetase (n-C12:0) (rxn08306), EC 2.7.7.41
   CTP + 1,2-didodecanoyl-sn-glycerol 3-phosphate <=> PPi + CDP-1,2-didodecanoylglycerol  (cytosol)

72. Phosphatidylglycerol synthase (n-C12:0) (rxn09108), EC 2.7.8.5
   Glycerol-3-phosphate + CDP-1,2-didodecanoylglycerol <=> CMP + Phosphatidylglycerophosphate didodecanoyl  (cytosol)

73. phosphatidylglycerol phosphate phosphatase (n-C14:0) (rxn09101), EC 3.1.3.27
   H2O + Phosphatidylglycerophosphate didodecanoyl => Phosphate + H+ + Phosphatidylglycerol didodecanoyl  (cytosol)

74. CDP-diacylglycerol synthetase (n-C14:0) (rxn08307), EC 2.7.7.41
   CTP + 1,2-ditetradecanoyl-sn-glycerol 3-phosphate <=> PPi + CDP-1,2-ditetradecanoylglycerol  (cytosol)

75. Phosphatidylglycerol synthase (n-C14:0) (rxn09109), EC 2.7.8.5
   Glycerol-3-phosphate + CDP-1,2-ditetradecanoylglycerol <=> CMP + Phosphatidylglycerophosphate ditetradecanoyl  (cytosol)

76. phosphatidylglycerol phosphate phosphatase (n-C14:0) (rxn09102), EC 3.1.3.27
   H2O + Phosphatidylglycerophosphate ditetradecanoyl => Phosphate + H+ + Phosphatidylglycerol ditetradecanoyl  (cytosol)

77. CDP-diacylglycerol synthetase (n-C14:1) (rxn08308), EC 2.7.7.41
   CTP + 1,2-ditetradec-7-enoyl-sn-glycerol 3-phosphate <=> PPi + CDP-1,2-ditetradec-7-enoylglycerol  (cytosol)

78. Phosphatidylglycerol synthase (n-C14:1) (rxn09110), EC 2.7.8.5
   Glycerol-3-phosphate + CDP-1,2-ditetradec-7-enoylglycerol <=> CMP + Phosphatidylglycerophosphate ditetradec-7-enoyl  (cytosol)

79. phosphatidylglycerol phosphate phosphatase (n-C14:1) (rxn09103), EC 3.1.3.27
   H2O + Phosphatidylglycerophosphate ditetradec-7-enoyl => Phosphate + H+ + Phosphatidylglycerol ditetradec-7-enoyl  (cytosol)

80. CDP-diacylglycerol synthetase (n-C16:0) (rxn08309), EC 2.7.7.41
   CTP + 1,2-dihexadecanoyl-sn-glycerol 3-phosphate <=> PPi + CDP-1,2-dihexadecanoylglycerol  (cytosol)

81. Phosphatidylglycerol synthase (n-C16:0) (rxn09111), EC 2.7.8.5
   Glycerol-3-phosphate + CDP-1,2-dihexadecanoylglycerol => CMP + Phosphatidylglycerophosphate dihexadecanoyl  (cytosol)

82. phosphatidylglycerol phosphate phosphatase (n-C16:0) (rxn09104), EC 3.1.3.27
   H2O + Phosphatidylglycerophosphate dihexadecanoyl => Phosphate + H+ + Phosphatidylglycerol dihexadecanoyl  (cytosol)

83. CDP-diacylglycerol synthetase (n-C16:1) (rxn08310), EC 2.7.7.41
   CTP + 1,2-dihexadec-9-enoyl-sn-glycerol 3-phosphate <=> PPi + CDP-1,2-dihexadec-9-enoylglycerol  (cytosol)

84. Phosphatidylglycerol synthase (n-C16:1) (rxn09112), EC 2.7.8.5
   Glycerol-3-phosphate + CDP-1,2-dihexadec-9-enoylglycerol <=> CMP + Phosphatidylglycerophosphate dihexadec-9-enoyl  (cytosol)

85. phosphatidylglycerol phosphate phosphatase (n-C16:1) (rxn09105), EC 3.1.3.27
   H2O + Phosphatidylglycerophosphate dihexadec-9-enoyl => Phosphate + H+ + Phosphatidylglycerol dihexadec-9-enoyl  (cytosol)

86. CDP-diacylglycerol synthetase (n-C18:0) (rxn08311), EC 2.7.7.41
   CTP + 1,2-dioctadecanoyl-sn-glycerol 3-phosphate <=> PPi + CDP-1,2-dioctadecanoylglycerol  (cytosol)

87. Phosphatidylglycerol synthase (n-C18:0) (rxn09113), EC 2.7.8.5
   Glycerol-3-phosphate + CDP-1,2-dioctadecanoylglycerol <=> CMP + Phosphatidylglycerophosphate dioctadecanoyl  (cytosol)

88. phosphatidylglycerol phosphate phosphatase (n-C18:0) (rxn09106), EC 3.1.3.27
   H2O + Phosphatidylglycerophosphate dioctadecanoyl => Phosphate + H+ + Phosphatidylglycerol dioctadecanoyl  (cytosol)

89. CDP-diacylglycerol synthetase (n-C18:1) (rxn08312), EC 2.7.7.41
   CTP + 1,2-dioctadec-11-enoyl-sn-glycerol 3-phosphate <=> PPi + CDP-1,2-dioctadec-11-enoylglycerol  (cytosol)

90. Phosphatidylglycerol synthase (n-C18:1) (rxn09114), EC 2.7.8.5
   Glycerol-3-phosphate + CDP-1,2-dioctadec-11-enoylglycerol <=> CMP + Phosphatidylglycerophosphate dioctadec-11-enoyl  (cytosol)

91. phosphatidylglycerol phosphate phosphatase (n-C18:1) (rxn09107), EC 3.1.3.27
   H2O + Phosphatidylglycerophosphate dioctadec-11-enoyl => Phosphate + H+ + Phosphatidylglycerol dioctadec-11-enoyl  (cytosol)

92. ribonucleoside-triphosphate reductase (CTP) (flavodoxin) (rxn09237)
   CTP + flavodoxin (reduced) <=> H2O + dCTP + flavodoxin (oxidized)  (cytosol)

93. flavodoxin reductase (NADPH) (rxn08519), EC 1.18.1.2
   NADPH + H+ + flavodoxin (oxidized) <=> NADP + flavodoxin (reduced)  (cytosol)

94. ribonucleoside-triphosphate reductase (ATP) (flavodoxin) (rxn09235)
   ATP + flavodoxin (reduced) <=> H2O + dATP + flavodoxin (oxidized)  (cytosol)

95. rxn90003, EC 2.7.2.3
   H+ + dATP + 3-Phosphoglycerate <=> dADP + 1,3-Bisphospho-D-glycerate  (cytosol)

96. rxn90002, EC 2.7.2.3
   H+ + 3-Phosphoglycerate + dGTP <=> 1,3-Bisphospho-D-glycerate + dGDP  (cytosol)

97. phosphopantothenate-cysteine ligase (rxn10003), EC 6.3.2.5
   CTP + L-Cysteine + 4-phosphopantothenate => Phosphate + H+ + CDP + (R)-4'-Phosphopantothenoyl-L-cysteine  (cytosol)

98. isoheptadecanoyl-phosphatidate cytidylyltransferase (rxn10220), EC 2.7.7.41
   CTP + 1,2-diisoheptadecanoyl-sn-glycerol 3-phosphate <=> PPi + CDP-1,2-diisoheptadecanoylglycerol  (cytosol)

99. isoheptadecanoyl-CDPdiacylglycerol:sn-glycerol-3-phosphate 3-phosphatidyltransferase (rxn10259), EC 2.7.8.5
   Glycerol-3-phosphate + CDP-1,2-diisoheptadecanoylglycerol => CMP + Diisoheptadecanoylphosphatidylglycerophosphate  (cytosol)

100. isoheptadecanoyl-Phosphatidylglycerophosphate phosphohydrolase (rxn10265), EC 3.1.3.27
   H2O + Diisoheptadecanoylphosphatidylglycerophosphate => Phosphate + H+ + Diisoheptadecanoylphosphatidylglycerol  (cytosol)

101. anteisoheptadecanoyl-phosphatidate cytidylyltransferase (rxn10221), EC 2.7.7.41
   CTP + 1,2-dianteisoheptadecanoyl-sn-glycerol 3-phosphate <=> PPi + CDP-1,2-dianteisoheptadecanoylglycerol  (cytosol)

102. anteisoheptadecanoyl-CDPdiacylglycerol:sn-glycerol-3-phosphate 3-phosphatidyltransferase (rxn10260), EC 2.7.8.5
   Glycerol-3-phosphate + CDP-1,2-dianteisoheptadecanoylglycerol => CMP + Dianteisoheptadecanoylphosphatidylglycerophosphate  (cytosol)

103. anteisoheptadecanoyl-Phosphatidylglycerophosphate phosphohydrolase (rxn10266), EC 3.1.3.27
   H2O + Dianteisoheptadecanoylphosphatidylglycerophosphate => Phosphate + H+ + Dianteisoheptadecanoylphosphatidylglycerol  (cytosol)

104. isotetradecanoyl-phosphatidate cytidylyltransferase (rxn10222), EC 2.7.7.41
   CTP + 1,2-diisotetradecanoyl-sn-glycerol 3-phosphate <=> PPi + CDP-1,2-diisotetradecanoylglycerol  (cytosol)

105. isotetradecanoyl-CDPdiacylglycerol:sn-glycerol-3-phosphate 3-phosphatidyltransferase (rxn10261), EC 2.7.8.5
   Glycerol-3-phosphate + CDP-1,2-diisotetradecanoylglycerol => CMP + Diisotetradecanoylphosphatidylglycerophosphate  (cytosol)

106. isotetradecanoyl-Phosphatidylglycerophosphate phosphohydrolase (rxn10267), EC 3.1.3.27
   H2O + Diisotetradecanoylphosphatidylglycerophosphate => Phosphate + H+ + Diisotetradecanoylphosphatidylglycerol  (cytosol)

107. isopentadecanoyl-phosphatidate cytidylyltransferase (rxn10223), EC 2.7.7.41
   CTP + 1,2-diisopentadecanoyl-sn-glycerol 3-phosphate <=> PPi + CDP-1,2-diisopentadecanoylglycerol  (cytosol)

108. isopentadecanoyl-CDPdiacylglycerol:sn-glycerol-3-phosphate 3-phosphatidyltransferase (rxn10262), EC 2.7.8.5
   Glycerol-3-phosphate + CDP-1,2-diisopentadecanoylglycerol => CMP + Diisopentadecanoylphosphatidylglycerophosphate  (cytosol)

109. isopentadecanoyl-Phosphatidylglycerophosphate phosphohydrolase (rxn10268), EC 3.1.3.27
   H2O + Diisopentadecanoylphosphatidylglycerophosphate => Phosphate + H+ + Diisopentadecanoylphosphatidylglycerol  (cytosol)

110. anteisopentadecanoyl-phosphatidate cytidylyltransferase (rxn10224), EC 2.7.7.41
   CTP + 1,2-dianteisopentadecanoyl-sn-glycerol 3-phosphate <=> PPi + CDP-1,2-dianteisopentadecanoylglycerol  (cytosol)

111. anteisopentadecanoyl-CDPdiacylglycerol:sn-glycerol-3-phosphate 3-phosphatidyltransferase (rxn10263), EC 2.7.8.5
   Glycerol-3-phosphate + CDP-1,2-dianteisopentadecanoylglycerol => CMP + Dianteisopentadecanoylphosphatidylglycerophosphate  (cytosol)

112. anteisopentadecanoyl-Phosphatidylglycerophosphate phosphohydrolase (rxn10269), EC 3.1.3.27
   H2O + Dianteisopentadecanoylphosphatidylglycerophosphate => Phosphate + H+ + Dianteisopentadecanoylphosphatidylglycerol  (cytosol)

113. isohexadecanoyl-phosphatidate cytidylyltransferase (rxn10225), EC 2.7.7.41
   CTP + 1,2-diisohexadecanoyl-sn-glycerol 3-phosphate <=> PPi + CDP-1,2-diisohexadecanoylglycerol  (cytosol)

114. isohexadecanoyl-CDPdiacylglycerol:sn-glycerol-3-phosphate 3-phosphatidyltransferase (rxn10264), EC 2.7.8.5
   Glycerol-3-phosphate + CDP-1,2-diisohexadecanoylglycerol => CMP + Diisohexadecanoylphosphatidylglycerophosphate  (cytosol)

115. isohexadecanoyl-Phosphatidylglycerophosphate phosphohydrolase (rxn10270), EC 3.1.3.27
   H2O + Diisohexadecanoylphosphatidylglycerophosphate => Phosphate + H+ + Diisohexadecanoylphosphatidylglycerol  (cytosol)

116. (S)-2-Aceto-2-hydroxybutanoate pyruvate-lyase (carboxylating) (rxn03194), EC 2.2.1.6
   2-Oxobutyrate + 2-Hydroxyethyl-ThPP => TPP + 2-Aceto-2-hydroxybutanoate  (cytosol)

117. D-xylulose-5-phosphate:thiamin diphosphate (rxn04676), EC 2.2.1.1, 2.2.1.3
   TPP + D-Xylulose5-phosphate <=> Glyceraldehyde3-phosphate + 2-(1,2-Dihydroxyethyl)-TPP  (cytosol)

118. D-Sedoheptulose-7-phosphate:thiamin diphosphate (rxn04678), EC 2.2.1.1
   TPP + Sedoheptulose7-phosphate <=> ribose-5-phosphate + 2-(1,2-Dihydroxyethyl)-TPP  (cytosol)

119. Acetamide amidohydrolase (rxn00231), EC 3.5.1.4
   H2O + Acetamide => NH3 + Acetate  (cytosol)

120. O-Acetylhomoserine succinate-lyase (adding cysteine) (rxn03382), EC 2.5.1.48
   Selenocysteine + O-Acetylhomoserine <=> Acetate + H+ + Selenocystathionine  (cytosol)

121. Selenocystathionine Lysteine-lyase (deaminating) (rxn03374), EC 4.4.1.1
   H2O + Selenocystathionine <=> NH3 + 2-Oxobutyrate + Selenocysteine  (cytosol)

122. Acetyl-CoA:glycine C-acetyltransferase (rxn00273), EC 2.3.1.29
   CoA + 2-Amino-acetoacetate => Acetyl-CoA + Glycine  (cytosol)

123. Glycodeoxycholate amidohydrolase (rxn03094), EC 3.5.1.24
   H2O + Glycodeoxycholate <=> Glycine + Deoxycholate  (cytosol)

124. Taurodeoxycholate amidohydrolase (rxn03095), EC 3.5.1.24
   H2O + Taurodeoxycholate <=> Taurine + Deoxycholate  (cytosol)

125. D-Mannose-6-phosphate ketol-isomerase (rxn00559), EC 5.3.1.8
   D-mannose-6-phosphate <=> D-fructose-6-phosphate  (cytosol)

126. Pyrophosphate:D-fructose-6-phosphate 1-phosphotransferase (rxn00551), EC 2.7.1.90
   PPi + D-fructose-6-phosphate => Phosphate + H+ + D-fructose-1,6-bisphosphate  (cytosol)

127. D-Glucose-6-phosphate ketol-isomerase (rxn00558), EC 5.3.1.9
   D-glucose-6-phosphate <=> D-fructose-6-phosphate  (cytosol)

128. 1L-myo-Inositol-1-phosphate lyase (isomerizing) (rxn00609), EC 5.5.1.4
   Inositol 1-phosphate <=> D-glucose-6-phosphate  (cytosol)

129. Glycerophosphodiester glycerophosphohydrolase (rxn00622), EC 3.1.4.46
   H2O + Glycerophosphodiester => Alcohol + Glycerol-3-phosphate  (cytosol)

130. thiol-containing-reductant:hydroperoxide oxidoreductase (rxn12013), EC 1.11.1.15
   H2O + Alcohol + R-S-S-R => 2 RSH + ROOH  (cytosol)

131. thiol-containing-reductant:hydroperoxide oxidoreductase (rxn07199), EC 1.11.1.15
   2 RSH + ROOH <=> H2O + ROH + R-S-S-R  (cytosol)

132. G3POA_BS (rxn05269), EC 2.3.1.15
   Glycerol-3-phosphate + 0.1 Palmitoyl-CoA + 0.03 strcoa + 0.03 Myristoyl-CoA + 0.07 fa11coa + 0.17 fa12coa + 0.01 fa1coa + 0.2 fa3coa + 0.34 fa4coa + 0.05 fa6coa <=> CoA + 0.01 1ag3p_BS  (cytosol)

133. glycerol-3-phosphate O-acyltransferase (rxn10410), EC 2.3.1.15
   Glycerol-3-phosphate + 0.1 Palmitoyl-CoA + 0.03 strcoa + 0.03 Myristoyl-CoA + 0.07 Iso-C17:0 CoA + 0.17 Anteiso-C17:0 CoA + 0.01 Iso-C14:0 CoA + 0.2 Iso-C15:0 CoA + 0.34 Anteiso-C15:0 CoA + 0.05 Iso-C16:0 CoA <=> CoA + 0.01 1ag3p_BS  (cytosol)

134. glycerol-3-phosphate acyltransferase (C12:0) (rxn08546), EC 2.3.1.15
   Glycerol-3-phosphate + Dodecanoyl-ACP => ACP + 1-dodecanoyl-sn-glycerol 3-phosphate  (cytosol)

135. tetradecanoyl-ACP:[acyl-carrier-protein] transferase (rxn05457), EC 2.3.1.1
   CoA + Myristoyl-ACP <=> Myristoyl-CoA + ACP  (cytosol)

136. myristoyl-glycerol-3-phosphate O-acyltransferase (rxn10203), EC 2.3.1.15
   Glycerol-3-phosphate + Myristoyl-CoA => CoA + 1-tetradecanoyl-sn-glycerol 3-phosphate  (cytosol)

137. 1-tetradecanoyl-sn-glycerol 3-phosphate O-acyltransferase (n-C14:0) (rxn08084), EC 2.3.1.51
   Myristoyl-ACP + 1-tetradecanoyl-sn-glycerol 3-phosphate => ACP + 1,2-ditetradecanoyl-sn-glycerol 3-phosphate  (cytosol)

138. 1-tetradec-7-enoyl-sn-glycerol 3-phosphate O-acyltransferase (n-C14:1) (rxn08085), EC 2.3.1.51
   Tetradecenoyl-ACP + 1-tetradec-7-enoyl-sn-glycerol 3-phosphate <=> ACP + 1,2-ditetradec-7-enoyl-sn-glycerol 3-phosphate  (cytosol)

139. 1-octadec-7-enoyl-sn-glycerol 3-phosphate O-acyltransferase (n-C18:1) (rxn08089), EC 2.3.1.51
   Octadecenoyl-ACP + 1-octadec-11-enoyl-sn-glycerol 3-phosphate <=> ACP + 1,2-dioctadec-11-enoyl-sn-glycerol 3-phosphate  (cytosol)